Pathway: Microbial metabolism in diverse environments - Pseudoalteromonas xiamenensis (part 2 of 2)
KEGG pathway pxi01120
Organism: Pseudoalteromonas xiamenensis (Prokaryotes > Bacteria > other Gammaproteobacteria > Pseudoalteromonas)
Derived from the reference map by orthology, which does not show that the pathway is active here.

[Further reactions]
  L-Glutamate <=> 2-Oxoglutarate. L-Glutamate + NAD+ + H2O <=> 2-Oxoglutarate + Ammonia + NADH + H+ (R00243, EC 1.4.1.2). Catalysed by glutamate dehydrogenase: J5O05_00470.
  2-Oxoglutarate <=> Succinyl-CoA. 2-Oxoglutarate + CoA + NAD+ <=> Succinyl-CoA + CO2 + NADH + H+ (R08549, EC 1.2.1.105). Catalysed by 2-oxoglutarate dehydrogenase E1 component: J5O05_00585; dihydrolipoyl dehydrogenase: lpdA; 2-oxoglutarate dehydrogenase E2 component (dihydrolipoamide succinyltransferase): odhB (J5O05_00590).
  L-Glutamate <=> L-Glutamyl-tRNA(Glu). tRNA(Glu) + L-Glutamate + ATP <=> L-Glutamyl-tRNA(Glu) + Diphosphate + AMP (R05578, EC 6.1.1.17). Catalysed by glutamyl-tRNA synthetase: J5O05_06145.
  L-Glutamyl-tRNA(Glu) <=> (S)-4-Amino-5-oxopentanoate. L-Glutamyl-tRNA(Glu) + NADPH + H+ <=> (S)-4-Amino-5-oxopentanoate + tRNA(Glu) + NADP+ (R04109, EC 1.2.1.70). Catalysed by glutamyl-tRNA reductase: hemA (J5O05_14900).
  (S)-4-Amino-5-oxopentanoate <=> 5-Aminolevulinate. 5-Aminolevulinate <=> (S)-4-Amino-5-oxopentanoate (R02272, EC 5.4.3.8). Catalysed by glutamate-1-semialdehyde 2,1-aminomutase: J5O05_08235.
  5-Aminolevulinate <=> Porphobilinogen. 2 5-Aminolevulinate <=> Porphobilinogen + 2 H2O (R00036, EC 4.2.1.24). Catalysed by porphobilinogen synthase: hemB (J5O05_09065).
  Porphobilinogen <=> Hydroxymethylbilane. 4 Porphobilinogen + H2O <=> Hydroxymethylbilane + 4 Ammonia (R00084, EC 2.5.1.61). Catalysed by hydroxymethylbilane synthase: hemC (J5O05_09290).
  Hydroxymethylbilane <=> Uroporphyrinogen III. Hydroxymethylbilane <=> Uroporphyrinogen III + H2O (R03165, EC 4.2.1.75). Catalysed by uroporphyrinogen III methyltransferase / synthase: J5O05_09285.
  Uroporphyrinogen III <=> Precorrin 2. 2 S-Adenosyl-L-methionine + Uroporphyrinogen III <=> 2 S-Adenosyl-L-homocysteine + Precorrin 2 (R03194, EC 2.1.1.107). Catalysed by uroporphyrin-III C-methyltransferase / precorrin-2 dehydrogenase / sirohydrochlorin ferrochelatase: cobA (J5O05_11690); uroporphyrinogen III methyltransferase / synthase: J5O05_09285.
  Precorrin 2 <=> Sirohydrochlorin. Precorrin 2 + NAD+ <=> Sirohydrochlorin + NADH + H+ (R03947, EC 1.3.1.76). Catalysed by uroporphyrin-III C-methyltransferase / precorrin-2 dehydrogenase / sirohydrochlorin ferrochelatase: cobA.
  Isocitrate <=> Glyoxylate. Isocitrate <=> Succinate + Glyoxylate (R00479, EC 4.1.3.1). Catalysed by isocitrate/methylisocitrate lyase: J5O05_20750.
  Isocitrate <=> 2-Oxoglutarate. Isocitrate + NAD+ <=> 2-Oxoglutarate + CO2 + NADH + H+ (R00709, EC 1.1.1.41). Catalysed by isocitrate dehydrogenase (NAD+): J5O05_20215.
  3-Phospho-D-glycerate <=> 3-Phosphonooxypyruvate. 3-Phospho-D-glycerate + NAD+ <=> 3-Phosphonooxypyruvate + NADH + H+ (R01513, EC 1.1.1.95). Catalysed by D-3-phosphoglycerate dehydrogenase / 2-oxoglutarate reductase: serA (J5O05_06020).
  Glycerone phosphate <=> Methylglyoxal. Glycerone phosphate <=> Methylglyoxal + Orthophosphate (R01016, EC 4.2.3.3). Catalysed by methylglyoxal synthase: J5O05_13465.
  Glutaconyl-1-CoA <=> Crotonoyl-CoA. Glutaconyl-1-CoA <=> Crotonoyl-CoA + CO2 (R03028, EC 1.3.8.6, 7.2.4.5). Catalysed by carboxybiotin decarboxylase: J5O05_05615.
  L-Serine <=> O-Acetyl-L-serine. L-Serine + Acetyl-CoA <=> O-Acetyl-L-serine + CoA (R00586, EC 2.3.1.30). Catalysed by serine O-acetyltransferase: cysE (J5O05_06100).
  Hydrogen sulfide + O-Acetyl-L-serine <=> Acetate + L-Cysteine. O-Acetyl-L-serine + Hydrogen sulfide <=> L-Cysteine + Acetate (R00897, EC 2.5.1.47). Catalysed by cysteine synthase: cysK (J5O05_02710).
  L-Serine <=> 5,10-Methylenetetrahydromethanopterin. L-Serine + 5,6,7,8-Tetrahydromethanopterin <=> 5,10-Methylenetetrahydromethanopterin + Glycine + H2O (R09099, EC 2.1.2.1). Catalysed by glycine hydroxymethyltransferase: J5O05_13570.
  alpha-D-Glucose 6-phosphate <=> beta-D-Fructose 6-phosphate (R02740, EC 5.3.1.9). Catalysed by glucose-6-phosphate isomerase: pgi.
  Homogentisate <=> 4-Maleylacetoacetate. Homogentisate + Oxygen <=> 4-Maleylacetoacetate (R02519, EC 1.13.11.5). Catalysed by homogentisate 1,2-dioxygenase: J5O05_19835.
  4-Hydroxybenzoate <=> Phenol. 4-Hydroxybenzoate <=> Phenol + CO2 (R01238, EC 4.1.1.61). Catalysed by flavin prenyltransferase: J5O05_11975.
  S-(Hydroxymethyl)glutathione <=> S-Formylglutathione. S-(Hydroxymethyl)glutathione + NAD+ <=> S-Formylglutathione + NADH + H+ (R06983, EC 1.1.1.284). Catalysed by S-(hydroxymethyl)glutathione dehydrogenase / alcohol dehydrogenase: J5O05_21245.
  S-Formylglutathione <=> Formate. S-Formylglutathione + H2O <=> Formate + Glutathione (R00527, EC 3.1.2.12). Catalysed by S-formylglutathione hydrolase: fghA (J5O05_21250).
  Coenzyme F420 <=> Coenzyme F420-3. ATP + Coenzyme F420 + L-Glutamate <=> ADP + Coenzyme F420-3 + Orthophosphate (R09401, EC 6.3.2.32). Catalysed by gamma-F420-2:alpha-L-glutamate ligase: J5O05_16465.
  L-Aspartate 4-semialdehyde <=> (2S,4S)-4-Hydroxy-2,3,4,5-tetrahydrodipicolinate. L-Aspartate 4-semialdehyde + Pyruvate <=> (2S,4S)-4-Hydroxy-2,3,4,5-tetrahydrodipicolinate + H2O (R10147, EC 4.3.3.7). Catalysed by 4-hydroxy-tetrahydrodipicolinate synthase: dapA (J5O05_19990).
  3-Hydroxypimeloyl-CoA <=> 3-Oxopimeloyl-CoA. 3-Hydroxypimeloyl-CoA + NAD+ <=> 3-Oxopimeloyl-CoA + NADH + H+ (R05305, EC 1.1.1.35). Catalysed by 3-hydroxyacyl-CoA dehydrogenase / enoyl-CoA hydratase / 3-hydroxybutyryl-CoA epimerase: fadJ.
  3-Oxopimeloyl-CoA <=> Glutaryl-CoA. 3-Oxopimeloyl-CoA + CoA <=> Glutaryl-CoA + Acetyl-CoA (R05586, EC 2.3.1.16). Catalysed by acetyl-CoA acyltransferase: fadI, fadA.
  Ammonia <=> L-Glutamine. ATP + L-Glutamate + Ammonia <=> ADP + Orthophosphate + L-Glutamine (R00253, EC 6.3.1.2). Catalysed by glutamine synthetase: glnA (J5O05_12275).
  Acrylic acid <=> Acrylamide. Acrylic acid + Ammonia <=> Acrylamide + H2O (R05551, EC 3.5.1.4). Catalysed by amidase: J5O05_19315.
  3'-Phosphoadenylyl sulfate <=> Adenylyl sulfate. 3'-Phosphoadenylyl sulfate + H2O <=> Adenylyl sulfate + Orthophosphate (R00508, EC 3.1.3.7). Catalysed by 3'(2'), 5'-bisphosphate nucleotidase: cysQ (J5O05_10345), cysQ (J5O05_11665).
  Hydrogen sulfide <=> Polysulfide. n Hydrogen sulfide + n Quinone <=> Polysulfide + n Hydroquinone (R10152, EC 1.8.5.4). Catalysed by sulfide:quinone oxidoreductase: J5O05_20255.
  Thiosulfate <=> Sulfite. Thiosulfate + Cyanide ion <=> Sulfite + Thiocyanate (R01931, EC 2.8.1.1). Catalysed by thiosulfate/3-mercaptopyruvate sulfurtransferase: J5O05_07925; thiosulfate sulfurtransferase: glpE (J5O05_12910); thiosulfate sulfurtransferase: J5O05_04455, J5O05_11795.
  D-Glucose 1-phosphate <=> UDP-glucose. UTP + D-Glucose 1-phosphate <=> Diphosphate + UDP-glucose (R00289, EC 2.7.7.9). Catalysed by UTP--glucose-1-phosphate uridylyltransferase: galU (J5O05_14210).
  UDP-glucose <=> UDP-glucuronate. UDP-glucose + H2O + 2 NAD+ <=> UDP-glucuronate + 2 NADH + 2 H+ (R00286, EC 1.1.1.22). Catalysed by UDPglucose 6-dehydrogenase: J5O05_07105.
  O-Phospho-L-serine <=> L-Serine. O-Phospho-L-serine + H2O <=> L-Serine + Orthophosphate (R00582, EC 3.1.3.3). Catalysed by phosphoserine phosphatase: serB (J5O05_06035).
  (R)-Lactate <=> Pyruvate. (R)-Lactate + NAD+ <=> Pyruvate + NADH + H+ (R00704, EC 1.1.1.28). Catalysed by D-lactate dehydrogenase (quinone): dld (J5O05_16020); D-lactate dehydrogenase: J5O05_02455.
  Ethanol <=> Acetaldehyde. Ethanol + NAD+ <=> Acetaldehyde + NADH + H+ (R00754, EC 1.1.1.1). Catalysed by S-(hydroxymethyl)glutathione dehydrogenase / alcohol dehydrogenase: J5O05_21245.
  D-Fructose 1-phosphate <=> Glycerone phosphate. D-Fructose 1-phosphate <=> Glycerone phosphate + D-Glyceraldehyde (R02568, EC 4.1.2.13). Catalysed by fructose-bisphosphate aldolase, class II: J5O05_12700.
  beta-D-Glucose <=> beta-D-Glucose 6-phosphate. ATP + beta-D-Glucose <=> ADP + beta-D-Glucose 6-phosphate (R01600, EC 2.7.1.2). Catalysed by glucokinase: glk (J5O05_16825).
  alpha-D-Glucose <=> alpha-D-Glucose 6-phosphate. ATP + alpha-D-Glucose <=> ADP + alpha-D-Glucose 6-phosphate (R01786, EC 2.7.1.2). Catalysed by glucokinase: glk.
  D-Glucose 1-phosphate <=> alpha-D-Glucose 6-phosphate (R00959, EC 5.4.2.2). Catalysed by phosphoglucomutase: J5O05_00655.
  Butanoyl-CoA <=> Crotonoyl-CoA. Butanoyl-CoA + NAD+ <=> Crotonoyl-CoA + NADH + H+ (R01171, EC 1.3.1.44). Catalysed by enoyl-[acyl-carrier protein] reductase / trans-2-enoyl-CoA reductase (NAD+): J5O05_13280.
  2,4,6/3,5-Pentahydroxycyclohexanone <=> 3D-3,5/4-Trihydroxycyclohexane-1,2-dione. 2,4,6/3,5-Pentahydroxycyclohexanone <=> 3D-3,5/4-Trihydroxycyclohexane-1,2-dione + H2O (R02782, EC 4.2.1.44). Catalysed by inosose dehydratase: iolE (J5O05_19050).
  Pyridoxamine <=> Pyridoxal. Pyridoxamine + H2O + Oxygen <=> Pyridoxal + Ammonia + Hydrogen peroxide (R01710, EC 1.4.3.5). Catalysed by pyridoxamine 5'-phosphate oxidase: pdxH (J5O05_06045).
  Pyridoxine <=> Pyridoxal. Pyridoxine + Oxygen <=> Pyridoxal + Hydrogen peroxide (R01711, EC 1.4.3.5). Catalysed by pyridoxamine 5'-phosphate oxidase: pdxH.
  O-Phospho-L-homoserine <=> L-Threonine. O-Phospho-L-homoserine + H2O <=> L-Threonine + Orthophosphate (R01466, EC 4.2.3.1). Catalysed by threonine synthase: thrC (J5O05_13565).
  L-Threonine <=> Glycine. L-Threonine <=> Glycine + Acetaldehyde (R00751, EC 4.1.2.48). Catalysed by threonine aldolase: ltaE (J5O05_01070).
  L-Homoserine <=> L-Aspartate 4-semialdehyde. L-Homoserine + NAD+ <=> L-Aspartate 4-semialdehyde + NADH + H+ (R01773, EC 1.1.1.3). Catalysed by bifunctional aspartokinase / homoserine dehydrogenase 1: thrA.
  L-Homoserine <=> L-Aspartate 4-semialdehyde. L-Homoserine + NADP+ <=> L-Aspartate 4-semialdehyde + NADPH + H+ (R01775, EC 1.1.1.3). Catalysed by bifunctional aspartokinase / homoserine dehydrogenase 1: thrA.
  L-Homoserine <=> O-Succinyl-L-homoserine. Succinyl-CoA + L-Homoserine <=> CoA + O-Succinyl-L-homoserine (R01777, EC 2.3.1.46). Catalysed by homoserine O-acetyltransferase/O-succinyltransferase: J5O05_10755; homoserine O-succinyltransferase/O-acetyltransferase: metA (J5O05_13975).
  N-Succinyl-LL-2,6-diaminoheptanedioate <=> LL-2,6-Diaminoheptanedioate. N-Succinyl-LL-2,6-diaminoheptanedioate + H2O <=> Succinate + LL-2,6-Diaminoheptanedioate (R02734, EC 3.5.1.18). Catalysed by succinyl-diaminopimelate desuccinylase: dapE (J5O05_13535).
  LL-2,6-Diaminoheptanedioate <=> meso-2,6-Diaminoheptanedioate (R02735, EC 5.1.1.7). Catalysed by diaminopimelate epimerase: dapF (J5O05_09320).
  meso-2,6-Diaminoheptanedioate <=> L-Lysine. meso-2,6-Diaminoheptanedioate <=> L-Lysine + CO2 (R00451, EC 4.1.1.20). Catalysed by diaminopimelate decarboxylase: lysA (J5O05_09315), J5O05_12350.
  3-Hydroxy-3-(4-methylpent-3-en-1-yl)glutaryl-CoA <=> 7-Methyl-3-oxo-6-octenoyl-CoA. 3-Hydroxy-3-(4-methylpent-3-en-1-yl)glutaryl-CoA <=> 7-Methyl-3-oxo-6-octenoyl-CoA + Acetate (R08090, EC 4.1.3.4). Catalysed by hydroxymethylglutaryl-CoA lyase: J5O05_01830.
  7-Methyl-3-oxo-6-octenoyl-CoA <=> 5-Methylhex-4-enoyl-CoA + Acetyl-CoA. 7-Methyl-3-oxo-6-octenoyl-CoA + CoA <=> 5-Methylhex-4-enoyl-CoA + Acetyl-CoA (R08091, EC 2.3.1.16). Catalysed by acetyl-CoA acyltransferase: fadI, fadA.
  (2E)-5-Methylhexa-2,4-dienoyl-CoA <=> 3-Hydroxy-5-methylhex-4-enoyl-CoA. (2E)-5-Methylhexa-2,4-dienoyl-CoA + H2O <=> 3-Hydroxy-5-methylhex-4-enoyl-CoA (R08093, EC 4.2.1.17). Catalysed by 3-hydroxyacyl-CoA dehydrogenase / enoyl-CoA hydratase / 3-hydroxybutyryl-CoA epimerase: fadJ.
  3-Hydroxy-5-methylhex-4-enoyl-CoA <=> 5-Methyl-3-oxo-4-hexenoyl-CoA. 3-Hydroxy-5-methylhex-4-enoyl-CoA + NAD+ <=> 5-Methyl-3-oxo-4-hexenoyl-CoA + NADH + H+ (R08094, EC 1.1.1.35). Catalysed by 3-hydroxyacyl-CoA dehydrogenase / enoyl-CoA hydratase / 3-hydroxybutyryl-CoA epimerase: fadJ.
  5-Methyl-3-oxo-4-hexenoyl-CoA <=> 3-Methylcrotonyl-CoA. 5-Methyl-3-oxo-4-hexenoyl-CoA + CoA <=> 3-Methylcrotonyl-CoA + Acetyl-CoA (R08095, EC 2.3.1.16). Catalysed by acetyl-CoA acyltransferase: fadI, fadA.
  2-Aminoethylphosphonate <=> Phosphonoacetaldehyde. 2-Aminoethylphosphonate + Pyruvate <=> Phosphonoacetaldehyde + L-Alanine (R04152, EC 2.6.1.37). Catalysed by 2-aminoethylphosphonate-pyruvate transaminase: phnW (J5O05_15995).
  O-Phospho-L-serine <=> 3-Phosphonooxypyruvate. O-Phospho-L-serine + 2-Oxoglutarate <=> 3-Phosphonooxypyruvate + L-Glutamate (R04173, EC 2.6.1.52). Catalysed by phosphoserine aminotransferase: serC (J5O05_00810).
  2,3,4,5-Tetrahydrodipicolinate <=> (2S,4S)-4-Hydroxy-2,3,4,5-tetrahydrodipicolinate. 2,3,4,5-Tetrahydrodipicolinate + NAD+ + H2O <=> (2S,4S)-4-Hydroxy-2,3,4,5-tetrahydrodipicolinate + NADH + H+ (R04198, EC 1.17.1.8). Catalysed by 4-hydroxy-tetrahydrodipicolinate reductase: dapB (J5O05_02585).
  2,3,4,5-Tetrahydrodipicolinate <=> (2S,4S)-4-Hydroxy-2,3,4,5-tetrahydrodipicolinate. 2,3,4,5-Tetrahydrodipicolinate + NADP+ + H2O <=> (2S,4S)-4-Hydroxy-2,3,4,5-tetrahydrodipicolinate + NADPH + H+ (R04199, EC 1.17.1.8). Catalysed by 4-hydroxy-tetrahydrodipicolinate reductase: dapB.
  2,3,4,5-Tetrahydrodipicolinate <=> N-Succinyl-2-L-amino-6-oxoheptanedioate. Succinyl-CoA + 2,3,4,5-Tetrahydrodipicolinate + H2O <=> CoA + N-Succinyl-2-L-amino-6-oxoheptanedioate (R04365, EC 2.3.1.117). Catalysed by 2,3,4,5-tetrahydropyridine-2,6-dicarboxylate N-succinyltransferase: J5O05_12355, dapD (J5O05_15425).
  N-Succinyl-LL-2,6-diaminoheptanedioate <=> N-Succinyl-2-L-amino-6-oxoheptanedioate. N-Succinyl-LL-2,6-diaminoheptanedioate + 2-Oxoglutarate <=> N-Succinyl-2-L-amino-6-oxoheptanedioate + L-Glutamate (R04475, EC 2.6.1.17). Catalysed by acetylornithine/N-succinyldiaminopimelate aminotransferase: J5O05_11370, J5O05_20050.
  trans-3-Chloro-2-propene-1-ol <=> trans-3-Chloroallyl aldehyde. trans-3-Chloro-2-propene-1-ol + NAD+ <=> trans-3-Chloroallyl aldehyde + NADH + H+ (R05233, EC 1.1.1.1). Catalysed by S-(hydroxymethyl)glutathione dehydrogenase / alcohol dehydrogenase: J5O05_21245.
  cis-3-Chloro-2-propene-1-ol <=> cis-3-Chloroallyl aldehyde. cis-3-Chloro-2-propene-1-ol + NAD+ <=> cis-3-Chloroallyl aldehyde + NADH + H+ (R05234, EC 1.1.1.1). Catalysed by S-(hydroxymethyl)glutathione dehydrogenase / alcohol dehydrogenase: J5O05_21245.
  Benzoylacetyl-CoA <=> Benzoyl-CoA. Benzoylacetyl-CoA + CoA <=> Benzoyl-CoA + Acetyl-CoA (R05506, EC 2.3.1.16). Catalysed by acetyl-CoA acyltransferase: fadI, fadA.
  Phenylpropanoate <=> cis-3-(Carboxy-ethyl)-3,5-cyclo-hexadiene-1,2-diol. Phenylpropanoate + Oxygen + NADH + H+ <=> cis-3-(Carboxy-ethyl)-3,5-cyclo-hexadiene-1,2-diol + NAD+ (R06782, EC 1.14.12.19). Catalysed by 3-phenylpropionate/trans-cinnamate dioxygenase ferredoxin reductase component: J5O05_08160.
  1-Hydroxymethylnaphthalene <=> 1-Naphthaldehyde. 1-Hydroxymethylnaphthalene + NAD+ <=> 1-Naphthaldehyde + NADH + H+ (R06917, EC 1.1.1.1). Catalysed by S-(hydroxymethyl)glutathione dehydrogenase / alcohol dehydrogenase: J5O05_21245.
  (2-Naphthyl)methanol <=> 2-Naphthaldehyde. (2-Naphthyl)methanol + NAD+ <=> 2-Naphthaldehyde + NADH + H+ (R06927, EC 1.1.1.1). Catalysed by S-(hydroxymethyl)glutathione dehydrogenase / alcohol dehydrogenase: J5O05_21245.
  2-Phenylacetamide <=> Phenylacetic acid. 2-Phenylacetamide + H2O <=> Phenylacetic acid + Ammonia (R02540, EC 3.5.1.4). Catalysed by amidase: J5O05_19315.
  Benzamide <=> Benzoate. Benzamide + H2O <=> Benzoate + Ammonia (R05590, EC 3.5.1.4). Catalysed by amidase: J5O05_19315.
  Trinitrotoluene <=> 4-Hydroxylamino-2,6-dinitrotoluene. Trinitrotoluene + 2 NADPH + 2 H+ <=> 4-Hydroxylamino-2,6-dinitrotoluene + 2 NADP+ + H2O (R08014, EC 1.-.-.-). Catalysed by N-ethylmaleimide reductase: J5O05_16965.
  Trinitrotoluene <=> 4-Hydroxylamino-2,6-dinitrotoluene. Trinitrotoluene + 2 NADH + 2 H+ <=> 4-Hydroxylamino-2,6-dinitrotoluene + 2 NAD+ + H2O (R08017, EC 1.-.-.-). Catalysed by N-ethylmaleimide reductase: J5O05_16965.
  Trinitrotoluene <=> 2-Hydroxylamino-4,6-dinitrotoluene. Trinitrotoluene + 2 NADH + 2 H+ <=> 2-Hydroxylamino-4,6-dinitrotoluene + 2 NAD+ + H2O (R08042, EC 1.-.-.-). Catalysed by N-ethylmaleimide reductase: J5O05_16965.
  3,24-Dioxocholest-4-en-26-oyl-CoA <=> 3-Oxochol-4-en-24-oyl-CoA. 3,24-Dioxocholest-4-en-26-oyl-CoA + CoA <=> 3-Oxochol-4-en-24-oyl-CoA + Propanoyl-CoA (R13467, EC 2.3.1.16). Catalysed by acetyl-CoA acyltransferase: fadI, fadA.
  3,22-Dioxochol-4-en-24-oyl-CoA <=> 3-Oxopregnene-20-carboxyl-CoA. 3,22-Dioxochol-4-en-24-oyl-CoA + CoA <=> 3-Oxopregnene-20-carboxyl-CoA + Acetyl-CoA (R13471, EC 2.3.1.16). Catalysed by acetyl-CoA acyltransferase: fadI, fadA.
  3-[(3aS,4S,5R,7aS)-5-Hydroxy-7a-methyl-1-oxooctahydro-1H-inden-4-yl]-3-oxopropanoyl-CoA <=> (3aS,4S,5R,7aS)-5-Hydroxy-7a-methyl-1-oxooctahydro-1H-indene-4-carboxyl-CoA + Acetyl-CoA. 3-[(3aS,4S,5R,7aS)-5-Hydroxy-7a-methyl-1-oxooctahydro-1H-inden-4-yl]-3-oxopropanoyl-CoA + CoA <=> (3aS,4S,5R,7aS)-5-Hydroxy-7a-methyl-1-oxooctahydro-1H-indene-4-carboxyl-CoA + Acetyl-CoA (R13479, EC 2.3.1.16). Catalysed by acetyl-CoA acyltransferase: fadI, fadA.
  9-Carboxy-6-methyl-3,7-dioxononanoyl-CoA <=> 7-Carboxy-4-methyl-5-oxoheptanoyl-CoA. 9-Carboxy-6-methyl-3,7-dioxononanoyl-CoA + CoA <=> 7-Carboxy-4-methyl-5-oxoheptanoyl-CoA + Acetyl-CoA (R13483, EC 2.3.1.16). Catalysed by acetyl-CoA acyltransferase: fadI, fadA.

[Other genes on the map]
  J5O05_08155: 2Fe-2S iron-sulfur cluster binding domain-containing protein [K04755]
  fdx (J5O05_08365): ISC system 2Fe-2S type ferredoxin [K04755]

[Modules complete in this genome]
  Pentose phosphate pathway (Pentose phosphate cycle) (M00004)
  Pentose phosphate pathway, oxidative phase, glucose-6P => ribulose-5P (M00006)
  Pentose phosphate pathway, non-oxidative phase, fructose-6P => ribose-5P (M00007)
  Entner-Doudoroff pathway, glucose-6P => glyceraldehyde-3P + pyruvate (M00008)

[Related pathways]
  Glycolysis / Gluconeogenesis; Citrate cycle (TCA cycle); Pentose phosphate pathway; Fructose and mannose metabolism; Ascorbate and aldarate metabolism; Purine metabolism; Glycine, serine and threonine metabolism; Lysine biosynthesis; Lysine degradation; Tyrosine metabolism; Phenylalanine metabolism; Benzoate degradation; Phosphonate and phosphinate metabolism; Inositol phosphate metabolism; Pyruvate metabolism; Chloroalkane and chloroalkene degradation; Naphthalene degradation; Aminobenzoate degradation; Glyoxylate and dicarboxylate metabolism; Nitrotoluene degradation; Styrene degradation; Methane metabolism; Carbon fixation by Calvin cycle; Other carbon fixation pathways; Vitamin B6 metabolism; Nicotinate and nicotinamide metabolism; Pinene, camphor and geraniol degradation; Nitrogen metabolism; Sulfur metabolism; Caprolactam degradation
